AGORA 1.03 Rothia mucilaginosa DY-18: genome-scale metabolic model of Rothia mucilaginosa DY-18
AGORA reconstructs the metabolism of human gut microbes semi-automatically (Magnusdottir et al. 2017, PMID 27893703).

The model has 1068 reactions, 971 metabolites and 546 genes. Metabolites by compartment: cytosol 836, extracellular space 135.

Subsystems (reactions, genes):
- Transport, extracellular: 149, 64
- Exchange/demand reaction: 145, 102
- Fatty acid synthesis: 105, 7
- Glycerophospholipid metabolism: 93, 13
- Nucleotide interconversion: 47, 19
- Glycolysis/gluconeogenesis: 32, 31
- Folate metabolism: 29, 19
- Lipopolysaccharide biosynthesis: 29, 2
- Valine, leucine, and isoleucine metabolism: 27, 18
- Methionine and cysteine metabolism: 20, 16
- Cell wall biosynthesis: 20, 15
- Peptide metabolism: 18, 5
- Arginine and proline metabolism: 15, 11
- Terpenoid backbone biosynthesis: 15, 9
- Citric acid cycle: 15, 16
- Pentose phosphate pathway: 15, 15
- Vitamin B2 metabolism: 13, 11
- CoA synthesis: 12, 11
- Glycine, serine, alanine, and threonine metabolism: 12, 13
- Pyrimidine synthesis: 12, 13
- Starch and sucrose metabolism: 12, 5
- Ubiquinone and other terpenoid-quinone biosynthesis: 12, 7
- Purine synthesis: 11, 12
- Reactions with no subsystem: 11, 15
- Phenylalanine metabolism: 11, 14
- NAD metabolism: 11, 7
- Pyruvate metabolism: 10, 7
- Lysine metabolism: 9, 6
- Tryptophan metabolism: 9, 8
- Heme synthesis: 9, 8
- Fructose and mannose metabolism: 9, 8
- Propanoate metabolism: 8, 9
- Aminosugar metabolism: 8, 7
- Thiamine metabolism: 8, 5
- Vitamin B12 metabolism: 7, 2
- Pyrimidine catabolism: 7, 3
- Vitamin B6 metabolism: 6, 4
- Butanoate metabolism: 6, 4
- Alanine and aspartate metabolism: 6, 6
- Histidine metabolism: 6, 5
- Glutamate metabolism: 6, 6
- Tyrosine metabolism: 5, 5
- Pentose and glucuronate interconversions: 4, 4
- Urea cycle: 4, 4
- Nucleotide salvage pathway: 4, 4
- Galactose metabolism: 4, 4
- Nitrogen metabolism: 4, 5
- Purine catabolism: 3, 3
- Tetrahydrobiopterin metabolism: 3, 2
- Cholesterol metabolism: 3, 2
- Fatty acid oxidation: 2, 3
- Glutathione metabolism: 2, 5
- Biotin metabolism: 2, 2
- Nucleotide sugar metabolism: 2, 2
- tRNA Charging: 2, 2
- Plant polysaccharide degradation: 2, 3
- ROS detoxification: 2, 3
- Sulfur metabolism: 2, 2
- Unassigned: 2, 1
- beta-Alanine metabolism: 1, 1
- Benzoate degradation: 1, 1
- Ascorbate and aldarate metabolism: 1, 1
- Miscellaneous: 1, 1
- Squalene and cholesterol synthesis: 1, 1
- Oxidative phosphorylation: 1, 1
- Vitamin A metabolism: 1, 1
- Lipoate metabolism: 1, 1
- Others: 1, 1
- CoA catabolism: 1, 1
- Bile acid synthesis: 1, 1

Biomass reaction biomass429: 0.0030965 10-Formyltetrahydrofolate + 0.0030965 2-Demethylmenaquinone 8 + 0.0030965 5-Methyltetrahydrofolate + 0.0030965 acyl carrier protein + 0.025011 Peptidoglycan polymer (n subunits) + 0.0030965 Adenosylcobalamin + 0.42793 L-alanine + 0.0030965 S-Adenosyl-L-methionine + 0.2467 L-argininium(1+) + 0.20083 L-asparagine + 0.20083 L-aspartate(1-) + 40.1102 ATP + 0.0030965 calcium(2+) + 0.0030965 Chloride + 0.010648 cardiolipin (tetraoctadecanoyl, n-C18:0) + 0.010648 cardiolipin (14-methyl-hexadecanoyl, anteiso-C17) + 0.010648 cardiolipin (15-methyl-hexadecanoyl, iso-C17) + 0.0030965 Coenzyme A + 0.0030965 Co2+ + 0.025011 core oligosaccharide lipid A + 0.084104 CTP + 0.0030965 Cu2+ + 0.076146 L-cysteine + 0.012936 dATP + 0.019102 dCTP + 0.019102 dGTP + DNA replication + 0.012936 dTTP + 0.0030965 Flavin adenine dinucleotide oxidized + 0.0030965 Fe2+ + 0.0030965 Fe3+ + 0.21909 L-glutamine + 0.21909 L-glutamate(1-) + 0.50987 Glycine + 0.0030965 Reduced glutathione + 0.13541 GTP + 35.5403 Water + 0.079264 L-histidine + 0.2418 L-isoleucine + 0.0030965 potassium + 0.37539 L-leucine + 0.28544 L-lysinium(1+) + 0.1278 L-methionine + 0.0030965 magnesium + 0.0030965 Mn2+ + 0.0030965 Menaquinone 8 + 0.0030965 Nicotinamide adenine dinucleotide + 0.0030965 Nicotinamide adenine dinucleotide phosphate + 0.010648 phosphatidylethanolamine (dioctadecanoyl, n-C18:0) + 0.010648 Phosphatidylethanolamine (14-methyl-hexadecanoyl, anteiso-C17) + 0.010648 Phosphatidylethanolamine (15-methyl-hexadecanoyl, iso-C17) + 0.010648 Phosphatidylglycerol (dioctadecanoyl, n-C18:0) + 0.010648 Phosphatidylglycerol (14-methyl-hexadecanoyl, anteiso-C17) + 0.010648 Phosphatidylglycerol (15-methyl-hexadecanoyl, iso-C17) + 0.15452 L-phenylalanine + 0.0030965 Protoheme + 0.18435 L-proline + Protein biosynthesis + 0.0030965 Putrescine + 0.0030965 Pyridoxal 5-phosphate + 0.0030965 Ubiquinone-8 + 0.0030965 Riboflavin + RNA transcription + 0.17946 L-serine + 0.0030965 Siroheme + 0.0030965 sulfate + 0.0030965 Spermidine + 0.0030965 5,6,7,8-Tetrahydrofolate + 0.0030965 Thiamine diphosphate + 0.21107 L-threonine + 0.047202 L-tryptophan + 0.12068 L-tyrosine + 0.025011 Undecaprenyl diphosphate + 0.090832 UTP + 0.35223 L-valine + 0.0030965 Zinc => 0.025011 Peptidoglycan polymer (n-1 subunits) + 40 ADP + 0.0030965 apoprotein + Produced biomass + 0.0030965 Cobinamide + 0.0030965 5,6-Dimethylbenzimidazole + 40 proton + 39.9969 hydrogenphosphate + 0.48459 Diphosphate